MacPyrAA_SEED_model (natJimenez/eukaryo_methods): L-methionine biosynthesis I
Organism: an organism or community that the file does not name
3 reactions and 2 genes.
The model file names no subsystems; reactions are grouped by the subsystem or pathway that their identifiers have in BiGG, VMH, KEGG or MetaCyc, so a group may be only a fragment of its pathway.

1. tetrahydropteroyltriglutamate methyltransferase (rxn19900_c0), EC 2.1.1.14
   Homocysteine + 5-Methyltetrahydropteroyltri-L-glutamate ⇌ L-Methionine + H4PteGlu3  (cytosol_0)
   Genes: 9626649.fgenesh2_kg.21__7078__TRINITY_DN43356_c0_g1_i1 or 9811081.estExt_fgenesh2_pm.C_330037

2. tetrahydropteroyltriglutamate methyltransferase d0 (rxn19900_d0), EC 2.1.1.14
   Homocysteine + 5-Methyltetrahydropteroyltri-L-glutamate ⇌ L-Methionine + H4PteGlu3  (stroma_0)
   Genes: 9626649.fgenesh2_kg.21__7078__TRINITY_DN43356_c0_g1_i1 or 9811081.estExt_fgenesh2_pm.C_330037

3. tetrahydropteroyltriglutamate methyltransferase x0 (rxn19900_x0), EC 2.1.1.14
   Homocysteine + 5-Methyltetrahydropteroyltri-L-glutamate ⇌ L-Methionine + H4PteGlu3  (peroxisome_0)
   Genes: 9626649.fgenesh2_kg.21__7078__TRINITY_DN43356_c0_g1_i1 or 9811081.estExt_fgenesh2_pm.C_330037

Genes: 9626649.fgenesh2_kg.21__7078__TRINITY_DN43356_c0_g1_i1, 9811081.estExt_fgenesh2_pm.C_330037